Aminosugar metabolism in Staphylococcus aureus M1037
Subsystem of AGORA2 Staphylococcus aureus M1037, a genome-scale metabolic model of Staphylococcus aureus M1037, version 2.01. It holds 13 reactions and 16 genes.

reaction | equation | compartment | EC | gene rule | PMID
N-Acetylneuraminate lyase | N-acetylneuraminate → N-acetyl-D-mannosamine + Pyruvate | cytosol | 4.1.3.3 | U5A_RS05355 | -
N-Acetyl-D-Mannosamine Kinase | N-acetyl-D-mannosamine + ATP → N-acetyl-D-mannosamine 6-phosphate(2-) + ADP + proton | cytosol | 2.7.1.60 | U5A_RS05360 | -
N-acetylmannosamine 6-phosphate epimerase | N-acetyl-D-mannosamine 6-phosphate(2-) ⇌ N-acetyl-D-glucosamine 6-phosphate(2-) | cytosol | 5.1.3.9 | U5A_RS05370 | -
N-Acetylglucosamine-6-Phosphate Deacetylase | N-acetyl-D-glucosamine 6-phosphate(2-) + Water → Acetate + D-Glucosamine 6-phosphate | cytosol | 3.5.1.25 | U5A_RS07210 | -
Glucosamine-6-Phosphate Deaminase | D-Glucosamine 6-phosphate + Water → D-Fructose 6-phosphate + Ammonium | cytosol | 3.5.99.6 | U5A_RS06560 | -
Glutamine-Fructose-6-Phosphate Transaminase | D-Fructose 6-phosphate + L-glutamine → D-Glucosamine 6-phosphate + L-glutamate | cytosol | 2.6.1.16 | 1158712.3.2064.peg | -
UDP-N-acetyl-D-glucosamine 2-epimerase (Hydrolysis) | Water + UDP-N-acetyl-alpha-D-glucosamine(2-) ⇌ N-acetyl-D-mannosamine + proton + UDP | cytosol | 3.2.1.183, 5.1.3.14, 5.1.3.7 | U5A_RS14315 or U5A_RS04580 or U5A_RS04625 | -
UDP-N-Acetylglucosamine Diphosphorylase | N-Acetyl-D-glucosamine 1-phosphate + proton + UTP → Diphosphate + UDP-N-acetyl-alpha-D-glucosamine(2-) | cytosol | 2.7.7.23 | 1158712.3.421_5_4.peg | -
UDP-N-acetylglucosamine 2-epimerase | UDP-N-acetyl-alpha-D-glucosamine(2-) ⇌ UDP-N-acetyl-D-mannosamine | cytosol | 5.1.3.14 | U5A_RS14315 or U5A_RS04625 or U5A_RS04580 | -
beta-1,4-N-acetylmannosaminyltransferase | UDP-N-acetyl-D-mannosamine + Undecaprenyl diphospho N-acetyl-glucosamine ⇌ N-Acetyl-beta-D-mannosaminyl-1,4-N-acetyl-D- glucosaminyldiphosphoundecaprenol + proton + UDP | cytosol | 2.4.1.187 | U5A_RS06885 | -
UDP-N-acetyl-D-mannosamine oxidoreductase | Water + 2 Nicotinamide adenine dinucleotide + UDP-N-acetyl-D-mannosamine → 3 proton + 2 Nicotinamide adenine dinucleotide - reduced + UDP-N-acetyl-D-mannosaminouronate | cytosol | 1.1.1.336 | U5A_RS04620 | -
UDP-N-Acetylglucosamine 4-Epimerase | UDP-N-acetyl-alpha-D-glucosamine(2-) ⇌ UDP-N-acetyl-D-galactosamine(2-) | cytosol | 5.1.3.7 | U5A_RS04615 or U5A_RS04440 | -
UDP-N-acetylglucosamine 1-carboxyvinyltransferase (EC 2.5.1.7) | Phosphoenolpyruvate + UDP-N-acetyl-alpha-D-glucosamine(2-) ⇌ hydrogenphosphate + UDP-N-acetyl-3-O-(1-carboxyvinyl)-D-glucosamine | cytosol | 2.5.1.7 | U5A_RS14380 or U5A_RS14260 | -

Genes: U5A_RS05355, U5A_RS07210, U5A_RS05370, U5A_RS05360, U5A_RS06560, 1158712.3.2064.peg, U5A_RS06885, U5A_RS04620, U5A_RS14315, U5A_RS04625, U5A_RS04580, U5A_RS04615, U5A_RS04440, U5A_RS14380, U5A_RS14260, 1158712.3.421_5_4.peg